AGORA2 Staphylococcus aureus M1275: Pentose and glucuronate interconversions
Organism: Staphylococcus aureus M1275
3 reactions and 3 genes.

1. L-arabinitol:NADP oxidoreductase (ABTOXy), EC 1.1.1.21
   L-arabinitol + NADP+ <-> L-arabinose + H+ + NADPH  (cytosol)
   Genes: WWI_RS12735 or WWI_RS07560

2. L-ribulose-5-phosphate 3-epimerase (RB5PE), EC 5.1.3.22, 5.-.-.-
   L-Ribulose 5-phosphate <-> L-Xylulose 5-phosphate  (cytosol)
   Genes: 1169272.3.1169_38.peg

3. UDPglucoseNAD+ oxidoreductase (UDPGDr), EC 1.1.1.22
   H2O + 2 NAD+ + UDPglucose <-> 3 H+ + 2 NADH + UDP-D-glucuronate  (cytosol)

Genes: WWI_RS12735, WWI_RS07560, 1169272.3.1169_38.peg